One subsystem of Listeria_monocytogenes_4b_F2365 (opencobra/cobratoolbox), a genome-scale metabolic model of Listeria monocytogenes ATCC 19115: 7 reactions and 11 genes.

- 4 H+ + O2 + 4 Fe2+ → 2 H2O + 4 Fe3+ in the cytosol. ferroxidase (EC 1.16.3.1), encoded by 265669.14.peg.957.
- ATP + GTP → H+ + AMP + Guanosine 3-diphosphate 5-triphosphate in the cytosol. GTP diphosphokinase (EC 2.7.6.5), encoded by 265669.14.peg.1534 or (265669.14.peg.982 or 265669.14.peg.824 or 265669.14.peg.814).
- H2O + NMN → phosphate + N-Ribosylnicotinamide in the cytosol. 5-nucleotidase (dTMP) (EC 3.1.3.35, 3.1.3.5, 3.1.3.89), encoded by 265669.14.peg.147.
- ATP + Riboflavin → H+ + ADP + FMN in the cytosol. riboflavin kinase (EC 2.7.1.26), encoded by (265669.14.peg.759 or 265669.14.peg.1339) and (265669.14.peg.759 or 265669.14.peg.1339).
- H+ + ATP + FMN → Diphosphate + FAD in the cytosol. FMN adenylyltransferase (EC 2.7.7.2), encoded by (265669.14.peg.759 or 265669.14.peg.1339) and (265669.14.peg.759 or 265669.14.peg.1339).
- H+ + NADH + FMN → NAD+ + Reduced FMN in the cytosol. FMN reductase (EC 1.5.1.-, 1.5.1.36, 1.5.1.39), encoded by 265669.14.peg.2311.
- H+ + NADPH + FMN → NADP+ + Reduced FMN in the cytosol. FMN reductase (EC 1.5.1.-, 1.5.1.38, 1.5.1.39), encoded by 265669.14.peg.2311 or (265669.14.peg.951 or 265669.14.peg.2128).

Subsystem: Vitamin B2 metabolism